One subsystem of Path2Models BMID000000142544, a genome-scale metabolic model of Chlamydia trachomatis serovar E (strain Sweden2): 3 reactions and 1 gene.
The model assigns no subsystems; reactions are grouped by the KEGG pathway of their KEGG reaction, so a group may be only a fragment of its pathway. Arrows are two-way because the pipeline did not curate directions.

reaction | equation | compartment | EC | gene rule | PMID
L-Leucine:2-oxoglutarate aminotransferase | 4-methyl-2-oxopentanoate + L-glutamate ⇌ L-leucine zwitterion + 2-oxoglutarate | intracellular | 2.6.1.42, 2.6.1.6, 2.6.1.67 | SW2_7851 | -
L-Valine:2-oxoglutarate aminotransferase | 3-methyl-2-oxobutanoate + L-glutamate ⇌ L-valine zwitterion + 2-oxoglutarate | intracellular | 2.6.1.42, 2.6.1.6 | SW2_7851 | -
L-Isoleucine:2-oxoglutarate aminotransferase | 2-oxoglutarate + L-isoleucine zwitterion ⇌ (S)-3-methyl-2-oxovalerate + L-glutamate | intracellular | 2.6.1.42, 2.6.1.67 | SW2_7851 | -

Subsystem: Glucosinolate biosynthesis